One subsystem of 717960.3 (emmamglass/Bacterial_Pathogens_GENRE_Database), a genome-scale metabolic model of Faecalitalea cylindroides T2-87: 9 reactions and 13 genes.
The model file names no subsystems; reactions are grouped by the subsystem or pathway that their identifiers have in BiGG, VMH, KEGG or MetaCyc, so a group may be only a fragment of its pathway.
Gene identifiers with a prefix, such as eav:EH197_02955, appear to be sequence matches in KEGG and can belong to other species.

- H2O → beta-D-Xylose in the cytosol. D-xylose xylohydrolase (EC 3.2.1.37), encoded by eav:EH197_02955 or aoe:Clos_0056.
- beta-D-Glucose 1-phosphate ⇌ beta-D-Glucose 6-phosphate in the cytosol. beta-D-Glucose 1-phosphate 1,6-phosphomutase (EC 5.4.2.6), encoded by tmw:THMA_1279 or stb:SGPB_0707 or falb:HYN59_11795.
- ATP + Glucose-1-phosphate → ADPglucose + PPi in the cytosol. Adenosine Diphosphate Glucose Pyrophosphorylase (EC 2.7.7.27), encoded by fro:AALO17_14140.
- UDP → UDP-glucose in the cytosol. UDP-glucose:glycogen 4-alpha-D-glucosyltransferase (EC 2.4.1.11, 2.4.1.12, 2.4.1.168), encoded by dma:DMR_42770 or sna:Snas_2349.
- Maltose + H2O ⇌ 2 ALPHA-D-GLUCOSE in the cytosol. maltose glucohydrolase (EC 3.2.1.20), encoded by lan:Lacal_0669.
- H2O + Sucrose ⇌ FRUCTOSE + ALPHA-D-GLUCOSE in the cytosol. R06088 (EC 3.2.1.20, 3.2.1.26, 3.2.1.48), encoded by lan:Lacal_0669.
- UDPglucuronate ⇌ UDPgalacturonate in the cytosol. UDP glucuronic epimerase (EC 5.1.3.6), encoded by ddh:Desde_1736.
- Maltose ⇌ D-Glucose + Amylose in the cytosol. Glycoside Hydrolase Family 77 Protein, Located In Cytosol (EC 2.4.1.25), encoded by euc:EC1_14420 or euc:EC1_21140.
- Amylose + Glucose-1-phosphate ⇌ Phosphate + Starch in the cytosol. 1,4-alpha-D-Glucan:orthophosphate alpha-D-glucosyltransferase (EC 2.4.1.1), encoded by euc:EC1_14420 or euc:EC1_21140 or cpf:CPF_1087.

Genes: eav:EH197_02955, aoe:Clos_0056, tmw:THMA_1279, stb:SGPB_0707, falb:HYN59_11795, fro:AALO17_14140, dma:DMR_42770, sna:Snas_2349, lan:Lacal_0669, ddh:Desde_1736, euc:EC1_14420, euc:EC1_21140, cpf:CPF_1087

Subsystem: Starch and sucrose metabolism